Enterobacter-Hormaechei (paromita98/RECONSTRUCTION-OF-GENOME-SCALE-METABOLIC-MODEL): (5Z)-dodecenoate biosynthesis II
Organism: Enterobacter hormaechei
61 reactions and 9 genes.

- H+ + NADH + (2E)-Dodecenoyl-[acp] => NAD + Dodecanoyl-ACP in the cytosol. Dodecanoyl-[acyl-carrier protein]:malonyl-CoA C-acyltransferase(decarboxylating, oxoacyl- and enoyl-reducing) (EC 1.3.1.9), encoded by NZ_CP035385_1_2596320_2597096 or NZ_CP035385_1_2785004_2783322. KEGG R04724; MetaNetX MNXR109080.
- H+ + Dodecanoyl-ACP + Malonyl-acyl-carrierprotein- => CO2 + 3-oxotetradecanoyl-acp + ACP in the cytosol. dodecanoyl-[acyl-carrier-protein]:malonyl-[acyl-carrier-protein] C-acyltransferase (decarboxylating) (EC 2.3.1.179, 2.3.1.41), encoded by NZ_CP035385_1_1709717_1710667 or NZ_CP035385_1_1712845_1714083 or NZ_CP035385_1_2785004_2783322 or NZ_CP035385_1_3328157_3326952 or NZ_CP035385_1_4512008_4513222. KEGG R04726; MetaNetX MNXR109082.
- NADP + HMA <=> H+ + NADPH + 3-oxotetradecanoyl-acp in the cytosol. (3R)-3-Hydroxytetradecanoyl-[acyl-carrier-protein]:NADP+ oxidoreductase (EC 1.1.1.100), encoded by NZ_CP035385_1_1711628_1712359 or NZ_CP035385_1_2785004_2783322. KEGG R04566; MetaNetX MNXR94944.
- (R)-3-Hydroxybutanoyl-[acyl-carrier protein] => H2O + But-2-enoyl-[acyl-carrier protein] in the cytosol. (3R)-3-Hydroxybutanoyl-[acyl-carrier-protein] hydro-lyase (EC 4.2.1.59, 4.2.1.58, 4.2.1.60, 4.2.1.61), encoded by NZ_CP035385_1_1605070_1604555 or NZ_CP035385_1_828106_828558. KEGG R04428; MetaNetX MNXR94886.
- H+ + NADH + But-2-enoyl-[acyl-carrier protein] => NAD + Butyryl-ACP in the cytosol. Butyryl-[acyl-carrier protein]:malonyl-CoA C-acyltransferase(decarboxylating, oxoacyl- and enoyl-reducing) (EC 1.3.1.9), encoded by NZ_CP035385_1_2596320_2597096 or NZ_CP035385_1_2785004_2783322. KEGG R04429; MetaNetX MNXR108883.
- H+ + Butyryl-ACP + Malonyl-acyl-carrierprotein- => CO2 + 3-Oxohexanoyl-[acp] + ACP in the cytosol. butyryl-[acyl-carrier protein]:malonyl-[acyl-carrier-protein] C-acyltransferase (decarboxylating) (EC 2.3.1.179, 2.3.1.41), encoded by NZ_CP035385_1_1709717_1710667 or NZ_CP035385_1_1712845_1714083 or NZ_CP035385_1_2785004_2783322 or NZ_CP035385_1_3328157_3326952 or NZ_CP035385_1_4512008_4513222. KEGG R04952; MetaNetX MNXR109245.
- NADP + D-3-Hydroxyhexanoyl-[acp] <=> H+ + NADPH + 3-Oxohexanoyl-[acp] in the cytosol. (3R)-3-Hydroxyhexanoyl-[acyl-carrier-protein]:NADP+ oxidoreductase (EC 1.1.1.100), encoded by NZ_CP035385_1_1711628_1712359 or NZ_CP035385_1_2785004_2783322. KEGG R04953; MetaNetX MNXR94952.
- (R)-3-Hydroxyacyl-[acyl-carrier protein] <=> H2O + But-2-enoyl-[acyl-carrier protein] in the cytosol. 3-hydroxyacyl-[acyl-carrier-protein] dehydratase (n-C4:0) (EC 4.2.1.59, 4.2.1.58, 4.2.1.60, 4.2.1.61), encoded by NZ_CP035385_1_1605070_1604555 or NZ_CP035385_1_828106_828558.
- D-3-Hydroxyhexanoyl-[acp] <=> H2O + (2E)-Hexenoyl-[acp] in the cytosol. (3R)-3-Hydroxybutanoyl-[acyl-carrier-protein] hydro-lyase (EC 4.2.1.59, 4.2.1.58, 4.2.1.60, 4.2.1.61), encoded by NZ_CP035385_1_1605070_1604555 or NZ_CP035385_1_2785004_2783322 or NZ_CP035385_1_828106_828558. KEGG R04954; MetaNetX MNXR94887.
- H+ + NADH + (2E)-Hexenoyl-[acp] => NAD + Hexanoyl-ACP in the cytosol. Hexanoyl-[acyl-carrier protein]:malonyl-CoA C-acyltransferase(decarboxylating, oxoacyl- and enoyl-reducing) (EC 1.3.1.9), encoded by NZ_CP035385_1_2596320_2597096 or NZ_CP035385_1_2785004_2783322. KEGG R04955; MetaNetX MNXR109246.
- H+ + Hexanoyl-ACP + Malonyl-acyl-carrierprotein- => CO2 + 3-oxooctanoyl-acp + ACP in the cytosol. hexanoyl-[acyl-carrier protein]:malonyl-[acyl-carrier-protein] C-acyltransferase (decarboxylating) (EC 2.3.1.179, 2.3.1.41), encoded by NZ_CP035385_1_1709717_1710667 or NZ_CP035385_1_1712845_1714083 or NZ_CP035385_1_2785004_2783322 or NZ_CP035385_1_3328157_3326952 or NZ_CP035385_1_4512008_4513222. KEGG R04957; MetaNetX MNXR109248.
- NADP + (R)-3-Hydroxyoctanoyl-[acyl-carrier protein] <=> H+ + NADPH + 3-oxooctanoyl-acp in the cytosol. (3R)-3-Hydroxyoctanoyl-[acyl-carrier-protein]:NADP+ oxidoreductase (EC 1.1.1.100), encoded by NZ_CP035385_1_1711628_1712359 or NZ_CP035385_1_2785004_2783322. KEGG R04536; MetaNetX MNXR94953.
- R-3-hydroxypalmitoyl-acyl-carrierprotein- <=> H2O + (2E)-Hexadecenoyl-[acp] in the cytosol. (3R)-3-Hydroxypalmitoyl-[acyl-carrier-protein] hydro-lyase (EC 4.2.1.59, 4.2.1.58, 4.2.1.60, 4.2.1.61), encoded by NZ_CP035385_1_1605070_1604555 or NZ_CP035385_1_2785004_2783322 or NZ_CP035385_1_828106_828558. KEGG R04544; MetaNetX MNXR94881.
- H+ + NADH + (2E)-Hexadecenoyl-[acp] => NAD + hexadecanoyl-acp in the cytosol. Hexadecanoyl-[acyl-carrier protein]:malonyl-CoA C-acyltransferase(decarboxylating, oxoacyl- and enoyl-reducing) (EC 1.3.1.9), encoded by NZ_CP035385_1_2596320_2597096 or NZ_CP035385_1_2785004_2783322. KEGG R04969; MetaNetX MNXR109258.
- H+ + NADH + (2E)-Hexadecenoyl-[acp] => NAD + Palmitoyl-ACP in the cytosol. trans hexadecenoyl-[acp] reductase (EC 1.3.1.9), encoded by NZ_CP035385_1_2596320_2597096.
- H+ + Malonyl-acyl-carrierprotein- + Palmitoyl-ACP => CO2 + ACP + 3-Oxooctadecanoyl-[acyl-carrier protein] in the cytosol. 3-oxoacyl-[acyl-carrier-protein] synthase (n-C18:0) (EC 2.3.1.179, 2.3.1.41), encoded by NZ_CP035385_1_1712845_1714083 or NZ_CP035385_1_3328157_3326952 or NZ_CP035385_1_4512008_4513222.
- H+ + NADPH + 3-Oxooctadecanoyl-[acyl-carrier protein] <=> NADP + R-3-Hydroxyoctadecanoyl-acyl-carrierprotein- in the cytosol. 3-oxoacyl-[acyl-carrier-protein] reductase (n-C18:0) (EC 1.1.1.100), encoded by NZ_CP035385_1_1711628_1712359.
- R-3-Hydroxyoctadecanoyl-acyl-carrierprotein- => H2O + trans-octadec-2-enoyl-[acyl-carrier protein] in the cytosol. 3-hydroxyacyl-[acyl-carrier-protein] dehydratase (n-C18:0) (EC 4.2.1.59, 4.2.1.58, 4.2.1.60, 4.2.1.61), encoded by NZ_CP035385_1_1605070_1604555 or NZ_CP035385_1_828106_828558. KEGG R07764; MetaNetX MNXR94883.
- (R)-3-Hydroxyoctanoyl-[acyl-carrier protein] => H2O + (2E)-Octenoyl-[acp] in the cytosol. (3R)-3-Hydroxybutanoyl-[acyl-carrier-protein] hydro-lyase (EC 4.2.1.59, 4.2.1.58, 4.2.1.60, 4.2.1.61), encoded by NZ_CP035385_1_1605070_1604555 or NZ_CP035385_1_2785004_2783322 or NZ_CP035385_1_828106_828558. KEGG R04537; MetaNetX MNXR94888.
- H+ + NADH + (2E)-Octenoyl-[acp] => NAD + Octanoyl-ACP in the cytosol. Octanoyl-[acyl-carrier protein]:malonyl-CoA C-acyltransferase(decarboxylating, oxoacyl- and enoyl-reducing) (EC 1.3.1.9), encoded by NZ_CP035385_1_2596320_2597096 or NZ_CP035385_1_2785004_2783322. KEGG R04958; MetaNetX MNXR109249.
- H+ + Octanoyl-ACP + Malonyl-acyl-carrierprotein- => CO2 + 3-oxodecanoyl-acp + ACP in the cytosol. Octanoyl-[acyl-carrier protein]:malonyl-[acyl-carrier-protein] C-acyltransferase (decarboxylating) (EC 2.3.1.179, 2.3.1.41), encoded by NZ_CP035385_1_1709717_1710667 or NZ_CP035385_1_1712845_1714083 or NZ_CP035385_1_2785004_2783322 or NZ_CP035385_1_3328157_3326952 or NZ_CP035385_1_4512008_4513222. KEGG R04960; MetaNetX MNXR109251.
- H+ + NADPH + 3-oxodecanoyl-acp => NADP + (R)-3-Hydroxydecanoyl-[acyl-carrier protein] in the cytosol. (3R)-3-Hydroxydecanoyl-[acyl-carrier-protein]:NADP+ oxidoreductase (EC 1.1.1.100), encoded by NZ_CP035385_1_1711628_1712359 or NZ_CP035385_1_2785004_2783322. KEGG R04534; MetaNetX MNXR94941.
- (R)-3-Hydroxydecanoyl-[acyl-carrier protein] <=> H2O + (2E)-Decenoyl-[acp] in the cytosol. (3R)-3-Hydroxybutanoyl-[acyl-carrier-protein] hydro-lyase (EC 4.2.1.59, 4.2.1.58, 4.2.1.60, 4.2.1.61), encoded by NZ_CP035385_1_1605070_1604555 or NZ_CP035385_1_2785004_2783322 or NZ_CP035385_1_828106_828558. KEGG R04535; MetaNetX MNXR94876.
- H+ + NADH + (2E)-Decenoyl-[acp] => NAD + Decanoyl-ACP in the cytosol. Decanoyl-[acyl-carrier protein]:malonyl-CoA C-acyltransferase(decarboxylating, oxoacyl- and enoyl-reducing) (EC 1.3.1.9), encoded by NZ_CP035385_1_2596320_2597096 or NZ_CP035385_1_2785004_2783322. KEGG R04961; MetaNetX MNXR109252.
- H+ + Decanoyl-ACP + Malonyl-acyl-carrierprotein- => CO2 + 3-oxododecanoyl-acp + ACP in the cytosol. Decanoyl-[acyl-carrier protein]:malonyl-[acyl-carrier-protein] C-acyltransferase (decarboxylating) (EC 2.3.1.179, 2.3.1.41), encoded by NZ_CP035385_1_1709717_1710667 or NZ_CP035385_1_1712845_1714083 or NZ_CP035385_1_2785004_2783322 or NZ_CP035385_1_3328157_3326952 or NZ_CP035385_1_4512008_4513222. KEGG R04963; MetaNetX MNXR109254.
- NADP + D-3-Hydroxydodecanoyl-[acp] <=> H+ + NADPH + 3-oxododecanoyl-acp in the cytosol. (3R)-3-Hydroxydodecanoyl-[acyl-carrier-protein]:NADP+ oxidoreductase (EC 1.1.1.100), encoded by NZ_CP035385_1_1711628_1712359 or NZ_CP035385_1_2785004_2783322. KEGG R04964; MetaNetX MNXR94942.
- HMA <=> H2O + (2E)-Tetradecenoyl-[acp] in the cytosol. (3R)-3-Hydroxypalmitoyl-[acyl-carrier-protein] hydro-lyase (EC 4.2.1.59, 4.2.1.58, 4.2.1.60, 4.2.1.61), encoded by NZ_CP035385_1_1605070_1604555 or NZ_CP035385_1_2785004_2783322 or NZ_CP035385_1_828106_828558. KEGG R04568; MetaNetX MNXR94879.
- H+ + NADH + (2E)-Tetradecenoyl-[acp] => NAD + Myristoyl-ACP in the cytosol. Tetradecanoyl-[acyl-carrier protein]:malonyl-CoA C-acyltransferase(decarboxylating, oxoacyl- and enoyl-reducing) (EC 1.3.1.9), encoded by NZ_CP035385_1_2596320_2597096 or NZ_CP035385_1_2785004_2783322. KEGG R04966; MetaNetX MNXR109255.
- H+ + Myristoyl-ACP + Malonyl-acyl-carrierprotein- => CO2 + 3-oxohexadecanoyl-acp + ACP in the cytosol. Tetradecanoyl-[acyl-carrier protein]:malonyl-[acyl-carrier-protein] C-acyltransferase (decarboxylating) (EC 2.3.1.179, 2.3.1.41), encoded by NZ_CP035385_1_1709717_1710667 or NZ_CP035385_1_1712845_1714083 or NZ_CP035385_1_2785004_2783322 or NZ_CP035385_1_3328157_3326952 or NZ_CP035385_1_4512008_4513222. KEGG R04968; MetaNetX MNXR109257.
- NADP + R-3-hydroxypalmitoyl-acyl-carrierprotein- <=> H+ + NADPH + 3-oxohexadecanoyl-acp in the cytosol. (3R)-3-Hydroxypalmitoyl-[acyl-carrier-protein]:NADP+ oxidoreductase (EC 1.1.1.100), encoded by NZ_CP035385_1_1711628_1712359 or NZ_CP035385_1_2785004_2783322. KEGG R04543; MetaNetX MNXR94946.
- NADP + (R)-3-Hydroxybutanoyl-[acyl-carrier protein] <=> H+ + NADPH + Acetoacetyl-ACP in the cytosol. (3R)-3-Hydroxybutanoyl-[acyl-carrier protein]:NADP+ oxidoreductase (EC 1.1.1.100), encoded by NZ_CP035385_1_1711628_1712359 or NZ_CP035385_1_2785004_2783322. KEGG R04533; MetaNetX MNXR94951.
- H+ + Malonyl-acyl-carrierprotein- + Acetyl-ACP => CO2 + Acetoacetyl-ACP + ACP in the cytosol. Acyl-[acyl-carrier-protein]:malonyl-[acyl-carrier-protein] C-acyltransferase (decarboxylating) (EC 2.3.1.179, 2.3.1.41), encoded by NZ_CP035385_1_1709717_1710667 or NZ_CP035385_1_1712845_1714083 or NZ_CP035385_1_2785004_2783322 or NZ_CP035385_1_3328157_3326952 or NZ_CP035385_1_4512008_4513222. KEGG R04355; MetaNetX MNXR100912.
- H+ + NADH + trans-2,3-Dehydroacyl-[acyl-carrier protein] => NAD + Acyl-[acyl-carrier protein] in the cytosol. acyl-[acyl-carrier-protein]:NAD+ oxidoreductase (EC 1.3.1.9), encoded by NZ_CP035385_1_2596320_2597096. KEGG R01403; MetaNetX MNXR106970.
- R-3-hydroxypalmitoyl-acyl-carrierprotein- <=> H2O + 2-Hexadecenoyl-[acyl-carrier protein] in the cytosol. (3R)-3-Hydroxypalmitoyl-[acyl-carrier protein] hydro-lyase (EC 4.2.1.59, 4.2.1.58, 4.2.1.60, 4.2.1.61), encoded by NZ_CP035385_1_1605070_1604555 or NZ_CP035385_1_828106_828558.
- H+ + NADH + (2E)-Octadecenoyl-[acp] => NAD + Stearoyl-[acyl-carrier protein] in the cytosol. rxn07579 (EC 1.3.1.9), encoded by NZ_CP035385_1_2596320_2597096. KEGG R07765; MetaNetX MNXR111353.
- H+ + Malonyl-acyl-carrierprotein- + cis-dec-3-enoyl-[acyl-carrier protein] => CO2 + ACP + 3-oxo-cis-dodec-5-enoyl-[acyl-carrier protein] in the cytosol. 3-oxoacyl-[acyl-carrier-protein] synthase (n-C12:1) (EC 2.3.1.179, 2.3.1.41), encoded by NZ_CP035385_1_1712845_1714083 or NZ_CP035385_1_3328157_3326952 or NZ_CP035385_1_4512008_4513222.
- H+ + NADPH + 3-oxo-cis-dodec-5-enoyl-[acyl-carrier protein] <=> NADP + (R)-3-hydroxy-cis-dodec-5-enoyl-[acyl-carrier protein] in the cytosol. 3-oxoacyl-[acyl-carrier-protein] reductase (n-C12:1) (EC 1.1.1.100), encoded by NZ_CP035385_1_1711628_1712359.
- (R)-3-hydroxy-cis-dodec-5-enoyl-[acyl-carrier protein] => H2O + trans-3-cis-5-dodecenoyl-[acyl-carrier protein] in the cytosol. 3-hydroxyacyl-[acyl-carrier-protein] dehydratase (n-C12:1) (EC 4.2.1.59, 4.2.1.58, 4.2.1.60, 4.2.1.61), encoded by NZ_CP035385_1_1605070_1604555 or NZ_CP035385_1_828106_828558.
- H+ + NADH + trans-3-cis-5-dodecenoyl-[acyl-carrier protein] <=> NAD + cis-dodec-5-enoyl-[acyl-carrier protein] in the cytosol. enoyl-[acyl-carrier-protein] reductase (NADH) (n-C12:1) (EC 1.3.1.9), encoded by NZ_CP035385_1_2596320_2597096.
- H+ + Malonyl-acyl-carrierprotein- + cis-dodec-5-enoyl-[acyl-carrier protein] => CO2 + ACP + 3-oxo-cis-myristol-7-eoyl-[acyl-carrier protein] in the cytosol. 3-oxoacyl-[acyl-carrier-protein] synthase (n-C14:1) (EC 2.3.1.179, 2.3.1.41), encoded by NZ_CP035385_1_1712845_1714083 or NZ_CP035385_1_3328157_3326952 or NZ_CP035385_1_4512008_4513222.
- H+ + NADPH + 3-oxo-cis-myristol-7-eoyl-[acyl-carrier protein] <=> NADP + (R)-3-hydroxy-cis-myristol-7-eoyl-[acyl-carrier protein] in the cytosol. 3-oxoacyl-[acyl-carrier-protein] reductase (n-C14:1) (EC 1.1.1.100), encoded by NZ_CP035385_1_1711628_1712359.
- (R)-3-hydroxy-cis-myristol-7-eoyl-[acyl-carrier protein] => H2O + trans-3-cis-7-myristoleoyl-[acyl-carrier protein] in the cytosol. 3-hydroxyacyl-[acyl-carrier-protein] dehydratase (n-C14:1) (EC 4.2.1.59, 4.2.1.58, 4.2.1.60, 4.2.1.61), encoded by NZ_CP035385_1_1605070_1604555 or NZ_CP035385_1_828106_828558.
- H+ + NADH + trans-3-cis-7-myristoleoyl-[acyl-carrier protein] <=> NAD + Tetradecenoyl-ACP in the cytosol. enoyl-[acyl-carrier-protein] reductase (NADH) (n-C14:1) (EC 1.3.1.9), encoded by NZ_CP035385_1_2596320_2597096.
- H+ + Malonyl-acyl-carrierprotein- + Tetradecenoyl-ACP => CO2 + ACP + 3-oxo-cis-palm-9-eoyl-[acyl-carrier protein] in the cytosol. 3-oxoacyl-[acyl-carrier-protein] synthase (n-C16:1) (EC 2.3.1.179, 2.3.1.41), encoded by NZ_CP035385_1_1712845_1714083 or NZ_CP035385_1_3328157_3326952 or NZ_CP035385_1_4512008_4513222.
- H+ + NADPH + 3-oxo-cis-palm-9-eoyl-[acyl-carrier protein] <=> NADP + (R)-3-hydroxy-cis-palm-9-eoyl-[acyl-carrier protein] in the cytosol. 3-oxoacyl-[acyl-carrier-protein] reductase (n-C16:1) (EC 1.1.1.100), encoded by NZ_CP035385_1_1711628_1712359.
- (R)-3-hydroxy-cis-palm-9-eoyl-[acyl-carrier protein] => H2O + trans-3-cis-9-palmitoleoyl-[acyl-carrier protein] in the cytosol. 3-hydroxyacyl-[acyl-carrier-protein] dehydratase (n-C16:1) (EC 4.2.1.59, 4.2.1.58, 4.2.1.60, 4.2.1.61), encoded by NZ_CP035385_1_1605070_1604555 or NZ_CP035385_1_828106_828558.
- H+ + NADH + trans-3-cis-9-palmitoleoyl-[acyl-carrier protein] <=> NAD + Hexadecenoyl-ACP in the cytosol. enoyl-[acyl-carrier-protein] reductase (NADH) (n-C16:1) (EC 1.3.1.9), encoded by NZ_CP035385_1_2596320_2597096.
- H+ + Malonyl-acyl-carrierprotein- + Hexadecenoyl-ACP => CO2 + ACP + 3-oxo-cis-vacc-11-enoyl-[acyl-carrier protein] in the cytosol. 3-oxoacyl-[acyl-carrier-protein] synthase (n-C18:1) (EC 2.3.1.179, 2.3.1.41), encoded by NZ_CP035385_1_1712845_1714083 or NZ_CP035385_1_3328157_3326952 or NZ_CP035385_1_4512008_4513222.
- H+ + NADPH + 3-oxo-cis-vacc-11-enoyl-[acyl-carrier protein] <=> NADP + (R)-3-hydroxy-cis-vacc-11-enoyl-[acyl-carrier protein] in the cytosol. 3-oxoacyl-[acyl-carrier-protein] reductase (n-C18:1) (EC 1.1.1.100), encoded by NZ_CP035385_1_1711628_1712359.
- (R)-3-hydroxy-cis-vacc-11-enoyl-[acyl-carrier protein] => H2O + trans-3-cis-11-vacceoyl-[acyl-carrier protein] in the cytosol. 3-hydroxyacyl-[acyl-carrier-protein] dehydratase (n-C18:1) (EC 4.2.1.59, 4.2.1.58, 4.2.1.60, 4.2.1.61), encoded by NZ_CP035385_1_1605070_1604555 or NZ_CP035385_1_828106_828558.
- H+ + NADH + trans-3-cis-11-vacceoyl-[acyl-carrier protein] <=> NAD + Octadecenoyl-ACP in the cytosol. enoyl-[acyl-carrier-protein] reductase (NADH) (n-C18:1) (EC 1.3.1.9), encoded by NZ_CP035385_1_2596320_2597096.
- H+ + O2 + strcoa => H2O2 + (2E)-Octadecenoyl-CoA in the cytosol. acyl-CoA oxidase (octadecanoyl-CoA), peroxisomal (EC 1.3.3.6), no gene assigned.
- O2 + Palmitoyl-CoA => H2O2 + (2E)-Hexadecenoyl-CoA in the cytosol. acyl-CoA oxidase (hexadecanoyl-CoA), peroxisomal (EC 1.3.3.6), no gene assigned.
- O2 + Myristoyl-CoA => H2O2 + (2E)-Tetradecenoyl-CoA in the cytosol. acyl-CoA oxidase (EC 1.3.3.6), no gene assigned.
- O2 + Lauroyl-CoA => H2O2 + (2E)-Dodecenoyl-CoA in the cytosol. acyl-CoA oxidase (dodecanoyl-CoA), peroxisomal (EC 1.3.3.6), no gene assigned.
- O2 + Decanoyl-CoA => H2O2 + (2E)-Decenoyl-CoA in the cytosol. acyl-CoA oxidase (decanoyl-CoA), peroxisomal (EC 1.3.3.6), no gene assigned.
- 12 H+ + 8 NADPH + 4 Malonyl-acyl-carrierprotein- + Iso-C6:0 ACP => 4 H2O + 4 CO2 + 8 NADP + 4 ACP + Iso-C14:0 ACP in the cytosol. b-ketoacyl synthetase (Iso-C14:0) (EC 2.3.1.179, 2.3.1.41), encoded by NZ_CP035385_1_1712845_1714083 or NZ_CP035385_1_3328157_3326952 or NZ_CP035385_1_4512008_4513222.
- 12 H+ + 8 NADPH + 4 Malonyl-acyl-carrierprotein- + Iso-C7:0 ACP => 4 H2O + 4 CO2 + 8 NADP + 4 ACP + iso-C15:0 ACP in the cytosol. b-ketoacyl synthetase (Iso-C15:0) (EC 2.3.1.179, 2.3.1.41), encoded by NZ_CP035385_1_1712845_1714083 or NZ_CP035385_1_3328157_3326952 or NZ_CP035385_1_4512008_4513222.
- 15 H+ + 10 NADPH + 5 Malonyl-acyl-carrierprotein- + Fatty Acid (n-C5:0 ACP) => 5 H2O + 5 CO2 + 10 NADP + 5 ACP + pentadecanoyl-ACP (n-C15:0ACP) in the cytosol. b-ketoacyl synthetase (C15:0) (EC 2.3.1.179, 2.3.1.41), encoded by NZ_CP035385_1_1712845_1714083 or NZ_CP035385_1_3328157_3326952 or NZ_CP035385_1_4512008_4513222.
- 15 H+ + 10 NADPH + 5 Malonyl-acyl-carrierprotein- + Iso-C6:0 ACP => 5 H2O + 5 CO2 + 10 NADP + 5 ACP + Iso-C16:0 ACP in the cytosol. b-ketoacyl synthetase (Iso-C16:0) (EC 2.3.1.179, 2.3.1.41), encoded by NZ_CP035385_1_1712845_1714083 or NZ_CP035385_1_3328157_3326952 or NZ_CP035385_1_4512008_4513222.
- 18 H+ + 12 NADPH + 6 Malonyl-acyl-carrierprotein- + Fatty Acid (n-C5:0 ACP) => 6 H2O + 6 CO2 + 12 NADP + 6 ACP + heptadecanoyl-ACP (n-C17:0ACP) in the cytosol. b-ketoacyl synthetase (C17:0) (EC 2.3.1.179, 2.3.1.41), encoded by NZ_CP035385_1_1712845_1714083 or NZ_CP035385_1_3328157_3326952 or NZ_CP035385_1_4512008_4513222.